One subsystem of 179636.0 (lanl/friendlyNets), a genome-scale metabolic model of Alicycliphilus denitrificans: 12 reactions and 13 genes.
The model file names no subsystems; reactions are grouped by the subsystem or pathway that their identifiers have in BiGG, VMH, KEGG or MetaCyc, so a group may be only a fragment of its pathway.

1. Nicotinamide ribonucleotide phosphohydrolase, EC 3.1.3.5
   Nicotinamide ribonucleotide + H2O -> N-Ribosylnicotinamide + Phosphate  (cytosol)
   Genes: QKD42930.1 or QKD44893.1

2. Nicotinamide-D-ribonucleotide amidohydrolase, EC 3.5.1.42
   H2O + Nicotinamide ribonucleotide <-> NH3 + Nicotinate ribonucleotide  (cytosol)
   Genes: QKD45878.1

3. Nicotinate D-ribonucleotide phosphohydrolase, EC 3.1.3.5
   Nicotinate ribonucleotide + H2O -> Nicotinate D-ribonucleoside + Phosphate  (cytosol)
   Genes: QKD42930.1 or QKD44893.1 or QKD43992.1

4. Nicotinate D-ribonucleotide:diphosphate phosphoribosyltransferase, EC 2.4.2.11
   PPi + Nicotinate ribonucleotide <-> PRPP + Niacin  (cytosol)
   Genes: QKD43586.1

5. Nicotinate-nucleotide:pyrophosphate phosphoribosyltransferase (carboxylating), EC 2.4.2.19
   H+ + PRPP + Quinolinate -> CO2 + PPi + Nicotinate ribonucleotide  (cytosol)
   Genes: QKD45293.1

6. nicotinic acid mononucleotide pyrophosphorylase, EC 2.4.2.11, 6.3.4.21
   Niacin + H2O + ATP + PRPP -> ADP + Phosphate + PPi + H+ + Nicotinate ribonucleotide  (cytosol)
   Genes: QKD43586.1

7. ATP:nicotinamide-nucleotide adenylyltransferase, EC 2.7.7.1, 2.7.7.18
   ATP + Nicotinamide ribonucleotide -> NAD + PPi  (cytosol)
   Genes: QKD42962.1

8. NADPH:NAD+ oxidoreductase (B-specific), EC 1.6.1.1, 1.6.1.2, 1.6.1.3
   NAD + NADPH <-> NADH + NADP  (cytosol)
   Genes: QKD45953.1 or QKD45953.1 or QKD45952.1

9. ATP:NAD+ 2'-phosphotransferase, EC 2.7.1.23
   ATP + NAD -> NADP + ADP + H+  (cytosol)
   Genes: QKD43136.1

10. L-aspartate:oxygen oxidoreductase, EC 1.4.3.16
   O2 + L-Aspartate -> H2O2 + H+ + Iminoaspartate  (cytosol)
   Genes: QKD45289.1

11. glycerone phosphate:iminosuccinate alkyltransferase (cyclizing), EC 2.5.1.72
   Glycerone-phosphate + Iminoaspartate -> Quinolinate + 2 H2O + Phosphate  (cytosol)
   Genes: QKD45292.1

12. deamido-NAD+:ammonia ligase (AMP-forming), EC 6.3.1.5, 6.3.5.1
   Deamido-NAD + ATP + NH3 -> NAD + PPi + AMP + 2 H+  (cytosol)
   Genes: QKD43707.1

Genes: QKD45292.1, QKD42930.1, QKD44893.1, QKD43992.1, QKD45878.1, QKD45293.1, QKD42962.1, QKD43586.1, QKD45953.1, QKD45952.1, QKD43136.1, QKD45289.1, QKD43707.1

Subsystem: Nicotinate and nicotinamide metabolism